Novobiocin biosynthesis - Cobetia sp. 4B
KEGG pathway cobb00401
Organism: Cobetia sp. 4B (Prokaryotes > Bacteria > other Gammaproteobacteria > Cobetia)
The steps and any description are KEGG's general ones. This genome's genes are matched to them by orthology.
Class: Metabolism > Biosynthesis of other secondary metabolites

Reactions
L-Tyrosine <=> 3-(4-Hydroxyphenyl)pyruvate. L-Tyrosine + 2-Oxoglutarate <=> 3-(4-Hydroxyphenyl)pyruvate + L-Glutamate (R00734, EC 2.6.1.1, 2.6.1.9). Catalysed by aspartate aminotransferase: H2O77_12600; histidinol-phosphate aminotransferase: H2O77_00365, H2O77_00915, H2O77_07340.
Prephenate => 3-(4-Hydroxyphenyl)pyruvate. Prephenate + NAD+ <=> 3-(4-Hydroxyphenyl)pyruvate + CO2 + NADH + H+ (R01728, EC 1.3.1.12). Catalysed by cyclohexadieny/prephenate dehydrogenase / 3-phosphoshikimate 1-carboxyvinyltransferase: H2O77_13730.
